m9-EX_glcn_e:7.44Context_Model (extrevaro/e-merlin): PHAs Metabolism
Organism: Pseudomonas putida KT2440
101 reactions and 9 genes.
The model file names no subsystems; reactions are grouped by the subsystem or pathway that their identifiers have in BiGG, VMH, KEGG or MetaCyc, so a group may be only a fragment of its pathway.

reaction | equation | compartment | EC | gene rule | PMID
3 Hydroxyacyl ACPCoA Transacylase | (R)-3-Hydroxydecanoyl-[acyl-carrier protein] + CoA <-> (R)-Hydroxydecanoyl-CoA + Acyl carrier protein | cytosol | - | PP_1408 | -
3 Hydroxyacyl ACPCoA Transacylase | (R)-3-Hydroxydodecanoyl-[acyl-carrier protein] + CoA <-> (R)-3-Hydroxydodecanoyl-CoA + Acyl carrier protein | cytosol | - | PP_1408 | -
3 Hydroxyacyl ACPCoA Transacylase | (R)-3-hydroxy-cis-dodec-5-enoyl-[acyl-carrier protein] + CoA <-> (R)-Hydroxydodecanoyl-5-en-CoA + Acyl carrier protein | cytosol | - | PP_1408 | -
3 Hydroxyacyl ACPCoA Transacylase | (R)-3-Hydroxytetradecanoyl-[acyl-carrier protein] + CoA <-> Acyl carrier protein + (R)-3-hydroxytetradecanoyl-coa | cytosol | - | PP_1408 | -
3 Hydroxyacyl ACPCoA Transacylase | (R)-3-hydroxy-cis-myristol-7-eoyl-[acyl-carrier protein] + CoA <-> (R)-3-hydroxy-cis-myristol-7-eoyl-CoA + Acyl carrier protein | cytosol | - | PP_1408 | -
3 Hydroxyacyl ACPCoA Transacylase | (R)-3-Hydroxyhexanoyl-[acyl-carrier protein] + CoA <-> (R)-Hydroxyhexanoyl-CoA + Acyl carrier protein | cytosol | - | PP_1408 | -
3 Hydroxyacyl ACPCoA Transacylase | (R)-3-Hydroxyoctanoyl-[acyl-carrier protein] + CoA <-> Acyl carrier protein + (R)-Hydroxyoctanoyl-CoA | cytosol | - | PP_1408 | -
Poly  3 hydroxyalkanoate  polymerase | Pre existent Polyhydroxyalkanoate granule + (R)-Hydroxyoctanoyl-CoA -> C80 Medium chain length aliphatic Polyhydroxyalkanoate + CoA | cytosol | - | PP_5003 or PP_5005 | -
3 hydroxyacyl Coa dehydratase   3R  3 hydroxyoctanoyl CoA | (R)-Hydroxyoctanoyl-CoA <-> H2O + Trans-Oct-2-enoyl-CoA | cytosol | - | PP_4552 or PP_4817 | -
3R  3 Hydroxyacyl CoANADP oxidoreductase | 3-Oxooctanoyl-CoA + H+ + NADPH <-> (R)-Hydroxyoctanoyl-CoA + NADP+ | cytosol | 1.1.1.36 | PP_1914 | -
Poly  3 hydroxyalkanoate  polymerase | Pre existent Polyhydroxyalkanoate granule + (R)-Hydroxyhexanoyl-CoA -> C60 Medium chain length aliphatic Polyhydroxyalkanoate + CoA | cytosol | - | PP_5003 or PP_5005 | -
3 hydroxyacyl Coa dehydratase   3R  3 hydroxyhexanoyl CoA | (R)-Hydroxyhexanoyl-CoA <-> H2O + Trans-Hex-2-enoyl-CoA | cytosol | - | PP_4552 or PP_4817 | -
3R  3 Hydroxyacyl CoANADP oxidoreductase | 3-Oxohexanoyl-CoA + H+ + NADPH <-> (R)-Hydroxyhexanoyl-CoA + NADP+ | cytosol | 1.1.1.36 | PP_1914 | -
Poly  3 hydroxyalkanoate  polymerase | Pre existent Polyhydroxyalkanoate granule + (R)-3-hydroxy-cis-myristol-7-eoyl-CoA -> C141 Medium chain length Polyhydroxyalkanoate + CoA | cytosol | - | PP_5003 | -
3 hydroxyacyl Coa dehydratase   3R  3 hydroxy  7Z  tetradecenyl CoA | (R)-3-hydroxy-cis-myristol-7-eoyl-CoA <-> H2O + Trans cis tetradeca 2 7 dienoyl CoA | cytosol | - | PP_4817 | -
R  Hydroxyacyl CoANADP oxidoreductase | 3 oxo 7Z tetradecenyl CoA + H+ + NADPH <-> (R)-3-hydroxy-cis-myristol-7-eoyl-CoA + NADP+ | cytosol | - | PP_1914 | -
Poly  3 hydroxyalkanoate  polymerase | Pre existent Polyhydroxyalkanoate granule + (R)-3-hydroxytetradecanoyl-coa -> C140 Medium chain length Polylydroxyalkanoate + CoA | cytosol | - | PP_5003 | -
3 hydroxyacyl Coa dehydratase   3R  3 hydroxytetradecanoyl CoA | (R)-3-hydroxytetradecanoyl-coa <-> H2O + Trans-Tetradec-2-enoyl-CoA | cytosol | - | PP_4817 | -
3R  3 Hydroxyacyl CoANADP oxidoreductase | 3-Oxotetradecanoyl-CoA + H+ + NADPH <-> (R)-3-hydroxytetradecanoyl-coa + NADP+ | cytosol | 1.1.1.36 | PP_1914 | -
Poly  3 hydroxyalkanoate  polymerase | Pre existent Polyhydroxyalkanoate granule + (R)-Hydroxydodecanoyl-5-en-CoA -> C121 Medium chain length Polylydroxyalkanoate + CoA | cytosol | - | PP_5003 | -
3 hydroxyacyl Coa dehydratase   3R  3 hydroxy  5Z  dodedecenyl CoA | (R)-Hydroxydodecanoyl-5-en-CoA <-> Trans cis dodedeca 2 5 dienoyl CoA + H2O | cytosol | - | PP_4817 | -
R  Hydroxyacyl CoANADP oxidoreductase | 3 oxo 5Z dodedecenyl CoA + H+ + NADPH <-> (R)-Hydroxydodecanoyl-5-en-CoA + NADP+ | cytosol | - | PP_1914 | -
Poly  3 hydroxyalkanoate  polymerase | Pre existent Polyhydroxyalkanoate granule + (R)-3-Hydroxydodecanoyl-CoA -> C120 Medium chain length Polyhydroxyalkanoate + CoA | cytosol | - | PP_5003 | -
3 hydroxyacyl Coa dehydratase   3R  3 hydroxydodecanoyl CoA | (R)-3-Hydroxydodecanoyl-CoA <-> Trans-Dodec-2-enoyl-CoA + H2O | cytosol | - | PP_4817 | -
R  Hydroxyacyl CoANADP oxidoreductase | 3-Oxododecanoyl-CoA + H+ + NADPH <-> (R)-3-Hydroxydodecanoyl-CoA + NADP+ | cytosol | - | PP_1914 | -
Poly  3 hydroxyalkanoate  polymerase | Pre existent Polyhydroxyalkanoate granule + (R)-Hydroxydecanoyl-CoA -> C100 Medium chain length aliphatic Polyhydroxyalkanote + CoA | cytosol | - | PP_5003 or PP_5005 | -
3 hydroxyacyl Coa dehydratase   3R  3 hydroxydecanoyl CoA | (R)-Hydroxydecanoyl-CoA <-> Trans-Dec-2-enoyl-CoA + H2O | cytosol | - | PP_4817 | -
3R  3 Hydroxyacyl CoANADP oxidoreductase | 3-Oxodecanoyl-CoA + H+ + NADPH <-> (R)-Hydroxydecanoyl-CoA + NADP+ | cytosol | 1.1.1.36 | PP_1914 | -
R 3 Hydroxyacid Acyl CoA Synthetase  C100 | 3 hydroxydecanoic acid + ATP C10H12N5O13P3 + CoA -> (R)-Hydroxydecanoyl-CoA + AMP C10H12N5O7P + Diphosphate | cytosol | - | PP_0763 or PP_4549 or PP_4550 | -
R 3 Hydroxyacid Acyl CoA Synthetase  C101 | 3 Hydroxy 4Z decenic acid + ATP C10H12N5O13P3 + CoA -> 3 Hydroxy 4Z decenoyl CoA + AMP C10H12N5O7P + Diphosphate | cytosol | - | PP_0763 or PP_4549 or PP_4550 | -
Poly  3 hydroxyalkanoate  polymerase | Pre existent Polyhydroxyalkanoate granule + 3 Hydroxy 4Z decenoyl CoA -> C101 Medium chain length aliphatic Polyhydroxyalkanote + CoA | cytosol | - | PP_5003 or PP_5005 | -
3 hydroxyacyl Coa dehydratase   R  3 hydroxy  4Z  decenyl CoA | 3 Hydroxy 4Z decenoyl CoA <-> 2 trans 4 cis decadienoyl CoA + H2O | cytosol | - | PP_4817 | -
3R  3 Hydroxyacyl CoANADP oxidoreductase | 3 oxo 4Z decenoyl CoA + H+ + NADPH <-> 3 Hydroxy 4Z decenoyl CoA + NADP+ | cytosol | - | PP_1914 | -
R 3 Hydroxyacid Acyl CoA Synthetase  C120 | 3 Hydroxydodecanoic acid + ATP C10H12N5O13P3 + CoA -> (R)-3-Hydroxydodecanoyl-CoA + AMP C10H12N5O7P + Diphosphate | cytosol | - | PP_0763 or PP_4549 or PP_4550 | -
R 3 Hydroxyacid Acyl CoA Synthetase  C121 | 3 Hydroxydodecanoic 5 en acid + ATP C10H12N5O13P3 + CoA -> (R)-Hydroxydodecanoyl-5-en-CoA + AMP C10H12N5O7P + Diphosphate | cytosol | - | PP_0763 or PP_4549 or PP_4550 | -
R 3 Hydroxyacid Acyl CoA Synthetase  C121d6 | 3 Hydroxydodecanoic 6 en acid + ATP C10H12N5O13P3 + CoA -> 3 hydroxy 6Z dodedecenyl CoA + AMP C10H12N5O7P + Diphosphate | cytosol | - | PP_0763 or PP_4549 or PP_4550 | -
Poly  3 hydroxyalkanoate  polymerase | Pre existent Polyhydroxyalkanoate granule + 3 hydroxy 6Z dodedecenyl CoA -> C121d5 Medium chain length Polyhydroxyalkanoate + CoA | cytosol | - | PP_5003 | -
3 hydroxyacyl Coa dehydratase   R  3 hydroxy  6Z  dodedecenyl CoA | 3 hydroxy 6Z dodedecenyl CoA <-> Trans cis dodedec 2 6 dienoyl CoA + H2O | cytosol | - | PP_4817 | -
R  Hydroxyacyl CoANADP oxidoreductase | 3 oxo 6Z dodedecenyl CoA + H+ + NADPH <-> 3 hydroxy 6Z dodedecenyl CoA + NADP+ | cytosol | - | PP_1914 | -
R 3 Hydroxyacid Acyl CoA Synthetase  C140 | 3 Hydroxytetradecanoic acid + ATP C10H12N5O13P3 + CoA -> (R)-3-hydroxytetradecanoyl-coa + AMP C10H12N5O7P + Diphosphate | cytosol | - | PP_0763 or PP_4549 or PP_4550 | -
R 3 Hydroxyacid Acyl CoA Synthetase  C141 | 3 hydroxy cis myristol 7 en + ATP C10H12N5O13P3 + CoA -> (R)-3-hydroxy-cis-myristol-7-eoyl-CoA + AMP C10H12N5O7P + Diphosphate | cytosol | - | PP_0763 or PP_4549 or PP_4550 | -
R 3 Hydroxyacid Acyl CoA Synthetase  C141 | 3 hydroxy 5Z tetradecenic acid + ATP C10H12N5O13P3 + CoA -> 3 hydroxy 5Z tetradecenyl CoA + AMP C10H12N5O7P + Diphosphate | cytosol | - | PP_0763 or PP_4549 or PP_4550 | -
Poly  3 hydroxyalkanoate  polymerase | 3 hydroxy 5Z tetradecenyl CoA + Pre existent Polyhydroxyalkanoate granule -> C141 Medium chain length Polyhydroxyalkanoate cis 5 + CoA | cytosol | - | PP_5003 | -
3 hydroxyacyl Coa dehydratase   3R  3 hydroxy  5Z  tetradecenyl CoA | 3 hydroxy 5Z tetradecenyl CoA <-> H2O + Trans cis tetradeca 2 5 dienoyl CoA | cytosol | - | PP_4817 | -
R  Hydroxyacyl CoANADP oxidoreductase | 3 oxo 5Z tetradecenyl CoA + H+ + NADPH <-> 3 hydroxy 5Z tetradecenyl CoA + NADP+ | cytosol | - | PP_1914 | -
R 3 Hydroxyacid Acyl CoA Synthetase  C142 | 3 hydroxy 5Z 8Z tetradecedienic acid + ATP C10H12N5O13P3 + CoA -> 3 hydroxy 5Z 8Z tetradecedienyl CoA + AMP C10H12N5O7P + Diphosphate | cytosol | - | PP_0763 or PP_4549 or PP_4550 | -
Poly  3 hydroxyalkanoate  polymerase | 3 hydroxy 5Z 8Z tetradecedienyl CoA + Pre existent Polyhydroxyalkanoate granule -> C142 Medium chain length Polyhydroxyalkanoate + CoA | cytosol | - | PP_5003 | -
3 hydroxyacyl Coa dehydratase   3R  3 hydroxy 5Z 8Z  tetradecedienyl CoA | 3 hydroxy 5Z 8Z tetradecedienyl CoA <-> H2O + Trans cis cis tetradec 2 5 8 trienoyl CoA | cytosol | - | PP_4817 | -
R  Hydroxyacyl CoANADP oxidoreductase | 3 oxo 5Z 8Z tetradec dienyl CoA + H+ + NADPH <-> 3 hydroxy 5Z 8Z tetradecedienyl CoA + NADP+ | cytosol | - | PP_1914 | -
R 3 Hydroxyacid Acyl CoA Synthetase  C160 | 3 Hydroxyhexadecanoic acid + ATP C10H12N5O13P3 + CoA -> 3 Hydroxyhexadecanoyl CoA + AMP C10H12N5O7P + Diphosphate | cytosol | - | PP_0763 or PP_4549 or PP_4550 | -
3 hydroxyacyl Coa dehydratase   3R  3 hydroxyhexadecanoyl CoA | 3 Hydroxyhexadecanoyl CoA <-> H2O + Trans-Hexadec-2-enoyl-CoA | cytosol | - | PP_4817 | -
R 3 Hydroxyacid Acyl CoA Synthetase  C40 | ATP C10H12N5O13P3 + (R)-3-Hydroxybutanoate + CoA -> (R)-3-Hydroxybutyryl-CoA + AMP C10H12N5O7P + Diphosphate | cytosol | - | PP_0763 or PP_4549 or PP_4550 | -
Poly  3 hydroxyalkanoate  polymerase  R 3 Hydroxybutanoyl CoA | (R)-3-Hydroxybutyryl-CoA + Pre existent Polyhydroxyalkanoate granule -> C40 Medium chain length aliphatic Polyhydroxyalcanoate + CoA | cytosol | - | PP_5003 or PP_5005 | -
R 3 Hydroxyacid Acyl CoA Synthetase  C50 | 3 Hydroxypentanoic acid + ATP C10H12N5O13P3 + CoA -> 3 Hydroxpypentoyl CoA + AMP C10H12N5O7P + Diphosphate | cytosol | - | PP_0763 or PP_4549 or PP_4550 | -
Poly  3 hydroxyalkanoate  polymerase  R 3 Hydroxypentanoyl CoA | 3 Hydroxpypentoyl CoA + Pre existent Polyhydroxyalkanoate granule -> C50 Medium chain length aliphatic Polyhydroxyalkanoate + CoA | cytosol | - | PP_5003 or PP_5005 | -
3 hydroxyacyl Coa dehydratase   3R  3 hydroxypentanoyl CoA | 3 Hydroxpypentoyl CoA <-> H2O + Pent-2-enoyl-CoA | cytosol | - | PP_4552 or PP_4817 | -
R 3 Hydroxyacid Acyl CoA Synthetase  C60 | 3 hydroxyhexanoic acid + ATP C10H12N5O13P3 + CoA -> (R)-Hydroxyhexanoyl-CoA + AMP C10H12N5O7P + Diphosphate | cytosol | - | PP_0763 or PP_4549 or PP_4550 | -
R 3 Hydroxyacid Acyl CoA Synthetase  C70 | 3 hydroxyheptanoic acid + ATP C10H12N5O13P3 + CoA -> 3 Hydroxyheptanoyl CoA + AMP C10H12N5O7P + Diphosphate | cytosol | - | PP_0763 or PP_4549 or PP_4550 | -
Poly  3 hydroxyalkanoate  polymerase  R 3 Hydroxyheptanoyl CoA | Pre existent Polyhydroxyalkanoate granule + 3 Hydroxyheptanoyl CoA -> C70 Medium chain length aliphatic Polyhydroxyalkanoate + CoA | cytosol | - | PP_5003 or PP_5005 | -
3 hydroxyacyl Coa dehydratase   3R  3 hydroxyheptanoyl CoA | 3 Hydroxyheptanoyl CoA <-> H2O + Hep 2 enoyl CoA | cytosol | - | PP_4552 or PP_4817 | -
3R  3 Hydroxyacyl CoANADP oxidoreductase | 3 oxoheptanoyl CoA + H+ + NADPH <-> 3 Hydroxyheptanoyl CoA + NADP+ | cytosol | - | PP_1914 | -
R 3 Hydroxyacid Acyl CoA Synthetase  C80 | 3 hydroxyoctanoic acid + ATP C10H12N5O13P3 + CoA -> (R)-Hydroxyoctanoyl-CoA + AMP C10H12N5O7P + Diphosphate | cytosol | - | PP_0763 or PP_4549 or PP_4550 | -
R 3 Hydroxyacid Acyl CoA Synthetase  C90 | 3 hydroxynonanoic acid + ATP C10H12N5O13P3 + CoA -> 3 Hydroxynonanoyl CoA + AMP C10H12N5O7P + Diphosphate | cytosol | - | PP_0763 or PP_4549 or PP_4550 | -
Poly  3 hydroxyalkanoate  polymerase  R 3 Hydroxynonanoyl CoA | Pre existent Polyhydroxyalkanoate granule + 3 Hydroxynonanoyl CoA -> C90 Medium chain length aliphatic Polyhydroxyalkanoate + CoA | cytosol | - | PP_5003 or PP_5005 | -
3 hydroxyacyl Coa dehydratase   3R  3 hydroxynonanoyl CoA | 3 Hydroxynonanoyl CoA <-> H2O + Nona 2 enoyl CoA | cytosol | - | PP_4552 or PP_4817 | -
3R  3 Hydroxyacyl CoANADP oxidoreductase | 3 Oxononanoyl CoA + H+ + NADPH <-> 3 Hydroxynonanoyl CoA + NADP+ | cytosol | - | PP_1914 | -
R 3 Hydroxyacid Acyl CoA Synthetase  Phenyl C100 | 3 Hydroxy 10 phenyldecanoic acid + ATP C10H12N5O13P3 + CoA -> 3 Hydroxyphenyldecanoyl CoA + AMP C10H12N5O7P + Diphosphate | cytosol | - | PP_4549 or PP_4550 | -
Poly  3 hydroxyalkanoate  polymerase  R 3 Hydroxyphenyldecanoyl CoA | Pre existent Polyhydroxyalkanoate granule + 3 Hydroxyphenyldecanoyl CoA -> C100 Medium chain length phenyl Polyhydroxyalkanoate + CoA | cytosol | - | PP_5003 | -
3 hydroxyacyl Coa dehydratase   3R  3 hydroxyphenyldecanoyl CoA | 3 Hydroxyphenyldecanoyl CoA <-> H2O + Phenyl deca 2 enoyl CoA | cytosol | - | PP_4817 | -
R  Hydroxyacyl CoANADP oxidoreductase | 3 Oxophenyldecanoyl CoA + H+ + NADPH <-> 3 Hydroxyphenyldecanoyl CoA + NADP+ | cytosol | - | PP_1914 | -
R 3 Hydroxyacid Acyl CoA Synthetase  Phenyl C40 | 3 Hydroxyphenylbutanoic acid + ATP C10H12N5O13P3 + CoA -> 3 Hydroxyphenylbutanoyl CoA + AMP C10H12N5O7P + Diphosphate | cytosol | - | PP_4549 or PP_4550 | -
Poly  3 hydroxyalkanoate  polymerase  R 3 Hydroxyphenylbutyryl CoA | Pre existent Polyhydroxyalkanoate granule + 3 Hydroxyphenylbutanoyl CoA -> C40 Medium chain length phenyl Polyhydroxyalkanoate + CoA | cytosol | - | PP_5003 | -
3 hydroxyacyl Coa dehydratase   3R  3 hydroxyphenylbutanoyl CoA | 3 Hydroxyphenylbutanoyl CoA <-> H2O + 4 Phenyl but 2 enoyl CoA | cytosol | - | PP_4817 | -
R  Hydroxyacyl CoANADP oxidoreductase | 3 Oxophenylbutanoyl CoA + H+ + NADPH <-> 3 Hydroxyphenylbutanoyl CoA + NADP+ | cytosol | - | PP_1914 | -
R 3 Hydroxyacid Acyl CoA Synthetase  Phenyl C50 | 3 Hydroxy 5 phenylpentanoic acic + ATP C10H12N5O13P3 + CoA -> 3 Hydroxyphenylpentanoyl CoA + AMP C10H12N5O7P + Diphosphate | cytosol | - | PP_4549 or PP_4550 | -
Poly  3 hydroxyalkanoate  polymerase  R 3 Hydroxyphenylpentanoyl CoA | Pre existent Polyhydroxyalkanoate granule + 3 Hydroxyphenylpentanoyl CoA -> C50 Medium chaing length phenyl Polyhydroxyalkanoate + CoA | cytosol | - | PP_5003 or PP_5005 | -
3 hydroxyacyl Coa dehydratase   3R  3 hydroxyphenylpentanoyl CoA | 3 Hydroxyphenylpentanoyl CoA <-> H2O + Phenyl pent 2 enoyl CoA | cytosol | - | PP_4552 or PP_4817 | -
R  Hydroxyacyl CoANADP oxidoreductase | 3 Oxophenylpentanoyl CoA + H+ + NADPH <-> 3 Hydroxyphenylpentanoyl CoA + NADP+ | cytosol | - | PP_1914 | -
R 3 Hydroxyacid Acyl CoA Synthetase  Phenyl C60 | 3 Hydroxy 6 phenylhexanoic acid + ATP C10H12N5O13P3 + CoA -> 3 Hydroxyphenylhexanoyl CoA + AMP C10H12N5O7P + Diphosphate | cytosol | - | PP_4549 or PP_4550 | -
Poly  3 hydroxyalkanoate  polymerase  R 3 Hydroxyphenylhexanoyl CoA | Pre existent Polyhydroxyalkanoate granule + 3 Hydroxyphenylhexanoyl CoA -> C60 Medium chaing length phenyl Polyhydroxyalkanoate + CoA | cytosol | - | PP_5003 | -
3 hydroxyacyl Coa dehydratase   3R  3 hydroxyphenylhexanoyl CoA | 3 Hydroxyphenylhexanoyl CoA <-> H2O + Phenyl hexa 2 enoyl CoA | cytosol | - | PP_4552 or PP_4817 | -
R  Hydroxyacyl CoANADP oxidoreductase | 3 Oxophenylhexanoyl CoA + H+ + NADPH <-> 3 Hydroxyphenylhexanoyl CoA + NADP+ | cytosol | - | PP_1914 | -
R 3 Hydroxyacid Acyl CoA Synthetase  Phenyl C70 | 3 Hydroxy 7 phenylheptanoic acid + ATP C10H12N5O13P3 + CoA -> 3 Hydroxyphenylheptanoyl CoA + AMP C10H12N5O7P + Diphosphate | cytosol | - | PP_4549 or PP_4550 | -
Poly  3 hydroxyalkanoate  polymerase  R 3 Hydroxyphenylheptanoyl CoA | Pre existent Polyhydroxyalkanoate granule + 3 Hydroxyphenylheptanoyl CoA -> C70 Medium chain length phenyl Polyhydroxyalkanoate + CoA | cytosol | - | PP_5003 | -
3 hydroxyacyl Coa dehydratase   3R  3 hydroxyphenylheptanoyl CoA | 3 Hydroxyphenylheptanoyl CoA <-> H2O + Phenyl hepta 2 enoyl CoA | cytosol | - | PP_4552 or PP_4817 | -
R  Hydroxyacyl CoANADP oxidoreductase | 3 Oxophenylheptanoyl CoA + H+ + NADPH <-> 3 Hydroxyphenylheptanoyl CoA + NADP+ | cytosol | - | PP_1914 | -
R 3 Hydroxyacid Acyl CoA Synthetase  Phenyl C80 | 3 Hydroxy 8 phenyloctanoic acid + ATP C10H12N5O13P3 + CoA -> 3 Hydroxyphenyloctanoyl CoA + AMP C10H12N5O7P + Diphosphate | cytosol | - | PP_4549 or PP_4550 | -
Poly  3 hydroxyalkanoate  polymerase  R 3 Hydroxyphenyloctanoyl CoA | Pre existent Polyhydroxyalkanoate granule + 3 Hydroxyphenyloctanoyl CoA -> C80 Medium chain length phenyl Polyhydroxyalkanoate + CoA | cytosol | - | PP_5003 | -
3 hydroxyacyl Coa dehydratase   3R  3 hydroxyphenyloctanoyl CoA | 3 Hydroxyphenyloctanoyl CoA <-> H2O + Phenyl octa 2 enoyl CoA | cytosol | - | PP_4552 or PP_4817 | -
R  Hydroxyacyl CoANADP oxidoreductase | 3 Oxophenyloctanoyl CoA + H+ + NADPH <-> 3 Hydroxyphenyloctanoyl CoA + NADP+ | cytosol | - | PP_1914 | -
R 3 Hydroxyacid Acyl CoA Synthetase  Phenyl C90 | 3 Hydroxy 9 phenylnonanoic acid + ATP C10H12N5O13P3 + CoA -> 3 Hydroxyphenylnonanoyl CoA + AMP C10H12N5O7P + Diphosphate | cytosol | - | PP_4549 or PP_4550 | -
Poly  3 hydroxyalkanoate  polymerase  R 3 Hydroxyphenylnonanoyl CoA | Pre existent Polyhydroxyalkanoate granule + 3 Hydroxyphenylnonanoyl CoA -> C90 Medium chain length phenyl Polyhydroxyalkanoate + CoA | cytosol | - | PP_5003 | -
3 hydroxyacyl Coa dehydratase   3R  3 hydroxyphenylnonanoyl CoA | 3 Hydroxyphenylnonanoyl CoA <-> H2O + Phenyl nona 2 enoyl CoA | cytosol | - | PP_4552 or PP_4817 | -
R  Hydroxyacyl CoANADP oxidoreductase | 3 Oxophenylnonanoyl CoA + H+ + NADPH <-> 3 Hydroxyphenylnonanoyl CoA + NADP+ | cytosol | - | PP_1914 | -
R 3 Hydroxyacid Acyl CoA Synthetase  Acetylthio C40 | 3 Hydroxy 4 acetylthiobutanoic acid + ATP C10H12N5O13P3 + CoA -> 3 Hydroxy 4 acetylthiobutanyl CoA + AMP C10H12N5O7P + Diphosphate | cytosol | - | PP_4549 or PP_4550 | -
Poly  3 hydroxyalkanoate  polymerase  R 3 Hydroxyacetylthiobutanoyl CoA | Pre existent Polyhydroxyalkanoate granule + 3 Hydroxy 4 acetylthiobutanyl CoA -> C40 Medium chain length acetylthio Polyhydroxyalkanoate + CoA | cytosol | - | PP_5003 or PP_5005 | -
3 hydroxyacyl Coa dehydratase   3R  3 hydroxy 4 acetylthiobutanoyl CoA | 3 Hydroxy 4 acetylthiobutanyl CoA <-> 4 acetylthiobut 2 enoyl CoA + H2O | cytosol | - | PP_4817 | -
R 3 Hydroxyacid Acyl CoA Synthetase  Acetylthio C60 | 3 Hydroxy 6acetylthiohexanoic acid + ATP C10H12N5O13P3 + CoA -> 3 Hydroxy 6 acetylthiohexanoyl CoA + AMP C10H12N5O7P + Diphosphate | cytosol | - | PP_4549 or PP_4550 | -
Poly  3 hydroxyalkanoate  polymerase  R 3 Hydroxyacetylthiohexanoyl CoA | Pre existent Polyhydroxyalkanoate granule + 3 Hydroxy 6 acetylthiohexanoyl CoA -> C60 Medium chain length acetylthio Polyhydroxyalkanoate + CoA | cytosol | - | PP_5003 or PP_5005 | -
3 hydroxyacyl Coa dehydratase   3R  3 hydroxy 6 acetylthiohexanoyl CoA | 3 Hydroxy 6 acetylthiohexanoyl CoA <-> 6 acetylthiohex 2 enoyl CoA + H2O | cytosol | - | PP_4552 or PP_4817 | -
R  Hydroxyacyl CoANADP oxidoreductase | 3 Oxo 6 acetylthiohexanoyl CoA + H+ + NADPH <-> 3 Hydroxy 6 acetylthiohexanoyl CoA + NADP+ | cytosol | - | PP_1914 | -

Genes: PP_1408, PP_0763, PP_4549, PP_4550, PP_5003, PP_5005, PP_4552, PP_4817, PP_1914